Gut microbiome atlas model msp_1570: Fructose and mannose metabolism
Organism: Porphyromonas asaccharolytica (metagenomic species pangenome msp_1570)
7 reactions.
The model file names no subsystems; reactions are grouped by the subsystem or pathway that their identifiers have in BiGG, VMH, KEGG or MetaCyc, so a group may be only a fragment of its pathway.

1. L-Rhamnulose-1-phosphate lactaldehyde-lyase (rxn01621), EC 4.1.2.19
   L-Rhamnulose 1-phosphate ⇌ Glycerone-phosphate + L-Lactaldehyde  (cytosol)

2. D-Fructose 1-phosphate D-glyceraldehyde-3-phosphate-lyase (rxn01870), EC 4.1.2.13
   D-fructose-1-phosphate → Glycerone-phosphate + D-Glyceraldehyde  (cytosol)

3. Protein-N(pai)-phosphohistidine:sugar N(pai)-phosphotransferase (rxn06201), EC 2.7.1.69
   H+ + D-Mannose + Protein N-pros-phosphohistidine → D-mannose-6-phosphate + Protein histidine  (cytosol)

4. D-Mannose 6-phosphate 1,6-phosphomutase (rxn01329), EC 5.4.2.8
   D-mannose-6-phosphate ⇌ D-Mannose1-phosphate  (cytosol)

5. GTP:alpha-D-mannose-1-phosphate guanylyltransferase (rxn00641), EC 2.7.7.13
   GTP + D-Mannose1-phosphate ⇌ PPi + GDP-mannose  (cytosol)

6. GDPmannose 4,6-hydro-lyase (rxn00642), EC 4.2.1.47
   GDP-mannose → H2O + GDP-4-dehydro-D-rhamnose  (cytosol)

7. GDP-L-fucose:NADP+ 4-oxidoreductase (3,5-epimerizing) (rxn03962), EC 1.1.1.271
   NADPH + H+ + GDP-4-dehydro-D-rhamnose → NADP + GDP-L-fucose  (cytosol)